Cardiolipin Biosynthesis CL(8:0/11:0/18:2(9Z,11Z)/19:0) (SMP0226809)

Organism: Homo sapiens
Category: Metabolite Pathway / Metabolic

Description
Cardiolipin (CL) is an important component of the inner mitochondrial membrane where it constitutes about 20% of the total lipid composition. It is essential for the optimal function of numerous enzymes that are involved in mitochondrial energy metabolism (Wikipedia). Cardiolipin biosynthesis occurs mainly in the mitochondria, but there also exists an alternative synthesis route for CDP-diacylglycerol that takes place in the endoplasmic reticulum. This second route may supplement this pathway. All membrane-localized enzymes are coloured dark green in the image. First, dihydroxyacetone phosphate (or glycerone phosphate) from glycolysis is used by the cytosolic enzyme glycerol-3-phosphate dehydrogenase [NAD(+)] to synthesize sn-glycerol 3-phosphate. Second, the mitochondrial outer membrane enzyme glycerol-3-phosphate acyltransferase esterifies an acyl-group to the sn-1 position of sn-glycerol 3-phosphate to form 1-acyl-sn-glycerol 3-phosphate (lysophosphatidic acid or LPA). Third, the enzyme 1-acyl-sn-glycerol-3-phosphate acyltransferase converts LPA into phosphatidic acid (PA or 1,2-diacyl-sn-glycerol 3-phosphate) by esterifying an acyl-group to the sn-2 position of the glycerol backbone. PA is then transferred to the inner mitochondrial membrane to continue cardiolipin synthesis. Fourth, magnesium-dependent phosphatidate cytidylyltransferase catalyzes the conversion of PA into CDP-diacylglycerol. Fifth, CDP-diacylglycerol--glycerol-3-phosphate 3-phosphatidyltransferase synthesizes phosphatidylglycerophosphate (PGP). Sixth, phosphatidylglycerophosphatase and protein-tyrosine phosphatase dephosphorylates PGP to form phosphatidylglycerol (PG). Last, cardiolipin synthase catalyzes the synthesis of cardiolipin by transferring a phosphatidyl group from a second CDP-diacylglycerol to PG. It requires a divalent metal cation cofactor.

References
PMID 16678169, PMID 21173190, PMID 22409430, PMID 18238778, PMID 24549054, PMID 7772607, PMID 14702039, PMID 17974005